Porphyrin and chlorophyll metabolism in Yarrowia lipolytica
Subsystem of v4.1.2 (Halion1/dFBA-Y.lipo), a genome-scale metabolic model of Yarrowia lipolytica. It holds 14 reactions and 13 genes.

1. 5-aminolevulinate synthase (y000081), EC 2.3.1.37
   H+ + L-glycine + succinyl-CoA → 5-aminolevulinate + CO2 + CoA  (mitochondrion)
   Genes: YALI0C06083g
   Note: Reaction included due to orthology and bidirectional BLAST with S. cerevisiae gene, added by getModelFromHomology

2. glutamyl-tRNA synthetase (y000479), EC 6.1.1.17
   ATP + L-glutamate + tRNA(Glu) → AMP + diphosphate + Glu-tRNA(Glu)  (cytoplasm)
   Genes: YALI0E28468g
   Note: Reaction included due to orthology and bidirectional BLAST with S. cerevisiae gene, added by getModelFromHomology

3. glutamyl-tRNA synthetase (y000480), EC 6.1.1.17
   ATP + L-glutamate + tRNA(Glu), mitchondrial → AMP + diphosphate + Glu-tRNA(Glu)  (mitochondrion)
   Genes: YALI0E17919g
   Evidence: PMID 7607232
   Note: Reaction included due to orthology and bidirectional BLAST with S. cerevisiae gene, added by getModelFromHomology

4. porphobilinogen synthase (y000935), EC 4.2.1.24
   2 5-aminolevulinate → H+ + 2 H2O + porphobilinogen  (cytoplasm)
   Genes: YALI0F20790g
   Note: Reaction included due to orthology and bidirectional BLAST with S. cerevisiae gene, added by getModelFromHomology

5. hydroxymethylbilane synthase (y000557), EC 2.5.1.61
   H2O + 4 porphobilinogen → 4 ammonium + preuroporphyrinogen  (cytoplasm)
   Genes: YALI0F26609g
   Note: Reaction included due to orthology and bidirectional BLAST with S. cerevisiae gene, added by getModelFromHomology

6. uroporphyrinogen-III synthase (y001083), EC 4.2.1.75
   preuroporphyrinogen → H2O + uroporphyrinogen III  (cytoplasm)
   Genes: YALI0F09449g
   Note: Reaction included due to orthology with S. cerevisiae gene, added by getModelFromHomology

7. uroporphyrinogen decarboxylase (uroporphyrinogen III) (y001081), EC 4.1.1.37
   4 H+ + uroporphyrinogen III → 4 CO2 + coproporphyrinogen III  (cytoplasm)
   Genes: YALI0C01716g
   Note: Reaction included due to orthology and bidirectional BLAST with S. cerevisiae gene, added by getModelFromHomology

8. coproporphyrinogen oxidase (O2 required) (y000304), EC 1.3.3.3
   coproporphyrinogen III + 2 H+ + oxygen → 2 CO2 + 2 H2O + protoporphyrinogen  (cytoplasm)
   Genes: YALI0E29975g
   Note: Reaction included due to orthology and bidirectional BLAST with S. cerevisiae gene, added by getModelFromHomology

9. uroporphyrinogen methyltransferase (y001082), EC 2.1.1.107
   2 S-adenosyl-L-methionine + uroporphyrinogen III → H+ + precorrin-2 + 2 S-adenosyl-L-homocysteine  (cytoplasm)
   Genes: YALI0A01133g
   Note: Reaction included due to orthology and bidirectional BLAST with S. cerevisiae gene, added by getModelFromHomology

10. sirohydrochlorin dehydrogenase (y000998), EC 1.3.1.76, 4.99.1.4
   NAD + precorrin-2 → H+ + NADH + sirohydrochlorin  (cytoplasm)
   Genes: YALI0E11385g
   Evidence: PMID 11980703
   Note: Reaction included due to orthology with S. cerevisiae gene, added by getModelFromHomology

11. sirohydrochlorin ferrochetalase (y000999), EC 1.3.1.76, 4.99.1.4
   iron + sirohydrochlorin → 3 H+ + siroheme  (cytoplasm)
   Genes: YALI0E11385g
   Evidence: PMID 11980703
   Note: Reaction included due to orthology with S. cerevisiae gene, added by getModelFromHomology

12. protoporphyrinogen oxidase (y000942), EC 1.3.3.4
   3 oxygen + 2 protoporphyrinogen → 6 H2O + 2 protoporphyrin  (mitochondrion)
   Genes: YALI0D23331g
   Note: Reaction included due to orthology with S. cerevisiae gene, added by getModelFromHomology

13. ferrochelatase (y000436), EC 4.99.1.1
   iron + protoporphyrin → ferroheme b + 2 H+  (mitochondrion)
   Genes: YALI0F19470g
   Note: Reaction included due to orthology and bidirectional BLAST with S. cerevisiae gene, added by getModelFromHomology

14. Heme O synthase (y000531), EC 2.5.1.-
   farnesyl diphosphate + ferroheme b + H2O → diphosphate + heme o  (mitochondrion)
   Genes: YALI0F23727g
   Evidence: PMID 11788607
   Note: Reaction included due to orthology and bidirectional BLAST with S. cerevisiae gene, added by getModelFromHomology

Genes: YALI0C06083g, YALI0E29975g, YALI0F19470g, YALI0E28468g, YALI0E17919g, YALI0F23727g, YALI0F26609g, YALI0F20790g, YALI0D23331g, YALI0E11385g, YALI0C01716g, YALI0A01133g, YALI0F09449g